AGORA2 Pseudomonas fluorescens SS101: genome-scale metabolic model of Pseudomonas fluorescens SS101 (version 2.01)
AGORA2 reconstructs the metabolism of human-associated microbes: drafts from KBase/ModelSEED refined with the DEMETER pipeline (Heinken et al. 2023, PMID 36658342).

The model has 1738 reactions, 1462 metabolites and 1040 genes. Metabolites by compartment: cytoplasm 1140, extracellular 161, periplasm 161.
Reactions are grouped by the subsystem they have in other AGORA2 strains.

Subsystems (reactions, genes):
- Transport, periplasmatic: 357, 0
- Exchange/demand reaction: 178, 107
- Glycerophospholipid metabolism: 173, 31
- Fatty acid synthesis: 120, 26
- Nucleotide interconversion: 60, 38
- Valine, leucine, and isoleucine metabolism: 51, 48
- Arginine and proline metabolism: 34, 45
- Vitamin B12 metabolism: 32, 28
- Lipopolysaccharide biosynthesis: 30, 17
- Glycolysis/gluconeogenesis: 27, 38
- Pentose phosphate pathway: 26, 26
- Citric acid cycle: 25, 27
- Folate metabolism: 24, 23
- Cell wall biosynthesis: 23, 22
- Methionine and cysteine metabolism: 22, 29
- Glycine, serine, alanine, and threonine metabolism: 22, 37
- Ubiquinone and other terpenoid-quinone biosynthesis: 20, 11
- Lysine metabolism: 19, 20
- Histidine metabolism: 19, 26
- Pyruvate metabolism: 18, 24
- Peptide metabolism: 18, 4
- Phenylalanine metabolism: 18, 40
- Respiration: 18, 19
- NAD metabolism: 17, 17
- Pyrimidine catabolism: 16, 10
- Biotin metabolism: 15, 8
- Tryptophan metabolism: 14, 23
- Vitamin B2 metabolism: 14, 14
- Terpenoid backbone biosynthesis: 14, 8
- Vitamin B6 metabolism: 13, 16
- Purine catabolism: 13, 14
- Thiamine metabolism: 13, 17
- Tyrosine metabolism: 12, 30
- Butanoate metabolism: 12, 21
- Glutamate metabolism: 12, 17
- CoA synthesis: 12, 11
- Purine synthesis: 12, 13
- Fructose and mannose metabolism: 12, 13
- Starch and sucrose metabolism: 12, 7
- Glyoxylate and dicarboxylate metabolism: 12, 17
- Benzoate degradation: 10, 17
- Alanine and aspartate metabolism: 10, 31
- Inositol phosphate metabolism: 9, 9
- Fatty acid oxidation: 9, 15
- Aminosugar metabolism: 9, 8
- Pyrimidine synthesis: 9, 20
- Heme synthesis: 9, 10
- Glutathione metabolism: 8, 10
- Urea cycle: 8, 11
- Sulfur metabolism: 8, 13
- Nitrogen metabolism: 8, 4
- Pentose and glucuronate interconversions: 7, 7
- Propanoate metabolism: 7, 18
- Galactose metabolism: 7, 4
- Ascorbate and aldarate metabolism: 6, 5
- Drug metabolism: 5, 2
- Beta-alanine metabolism: 5, 9
- Unassigned: 5, 6
- Nucleotide salvage pathway: 4, 4
- Naphthalene degradation: 4, 2
- Cholesterol metabolism: 3, 2
- Others: 3, 6
- ROS detoxification: 3, 11
- Polycyclic aromatic hydrocarbon degradation: 2, 1
- Aminobenzoate degradation: 2, 3
- Transport, extracellular: 2, 1
- Nucleotide sugar metabolism: 2, 2
- tRNA Charging: 2, 2
- Tetrahydrobiopterin metabolism: 2, 4
- Selenoamino acid metabolism: 2, 2
- Reactions with no subsystem: 2, 1
- Carbon fixation pathways in prokaryotes: 1, 1
- Phosphonate and phosphinate metabolism: 1, 1
- Miscellaneous: 1, 4
- Biosynthesis of siderophore group nonribosomal peptides: 1, 2
- Aminophosphonate metabolism: 1, 1
- Oxidative phosphorylation: 1, 1
- Lipoate metabolism: 1, 1